Glycerophospholipid metabolism in an organism or community that the file does not name (part 2 of 2)
Subsystem of P2_A1 (Mvgnu/glyclact), a genome-scale metabolic model of an organism or community that the file does not name. It holds 159 reactions and 25 genes.
The model file names no subsystems; reactions are grouped by the subsystem or pathway that their identifiers have in BiGG, VMH, KEGG or MetaCyc, so a group may be only a fragment of its pathway.

82. Phosphatidylglycerol phosphate phosphatase (periplasm, n-C14:0) (PGPP120pp), EC 3.1.3.27
   H2O + Phosphatidylglycerophosphate (didodecanoyl, n-C12:0) → Phosphatidylglycerol (didodecanoyl, n-C12:0) + Phosphate  (periplasm)
   Genes: JBDKMCIM_01679
   MetaNetX MNXR102560

83. Cardiolipin synthase (periplasmic, n-C12:0) (CLPNS120pp)
   2 Phosphatidylglycerol (didodecanoyl, n-C12:0) ⇌ Cardiolipin (tetradodecanoyl, n-C12:0) + Glycerol  (periplasm)
   Genes: JBDKMCIM_01754 or JBDKMCIM_03442
   MetaNetX MNXR96781

84. Cardiolipin hydrolase (periplasm, n-C12:0) (CLPNH120pp)
   Cardiolipin (tetradodecanoyl, n-C12:0) + H2O → H+ + 1,2-didodecanoyl-sn-glycerol 3-phosphate + Phosphatidylglycerol (didodecanoyl, n-C12:0)  (periplasm)
   MetaNetX MNXR96774

85. Phospholipase A1 (phosphatidate, n-C12:0) (periplasm) (PLIPA1A120pp), EC 3.1.1.32
   H2O + 1,2-didodecanoyl-sn-glycerol 3-phosphate → 2-dodecanoyl-sn-glycerol 3-phosphate + Dodecanoate (n-C12:0)  (periplasm)
   Genes: JBDKMCIM_04366
   MetaNetX MNXR102967

86. Phospholipase A2 (phosphatidate, n-C12:0) (periplasm) (PLIPA2A120pp), EC 3.1.1.4
   H2O + 1,2-didodecanoyl-sn-glycerol 3-phosphate → 1-dodecanoyl-sn-glycerol 3-phosphate + Dodecanoate (n-C12:0) + H+  (periplasm)
   Genes: JBDKMCIM_04366
   MetaNetX MNXR102989

87. Lysophospholipase L1 (2-acylglycerophosphotidate, n-C12:0) (periplasm) (LPLIPAL1A120pp), EC 3.1.1.5
   1-dodecanoyl-sn-glycerol 3-phosphate + H2O → Dodecanoate (n-C12:0) + Glycerol 3-phosphate + H+  (periplasm)
   Genes: JBDKMCIM_00493
   MetaNetX MNXR101141

88. Phospholipase A1 (phosphatidylglycerol, n-C12:0) (periplasm) (PLIPA1G120pp)
   H2O + Phosphatidylglycerol (didodecanoyl, n-C12:0) → 2-Acyl-sn-glycero-3-phosphoglycerol (n-C12:0) + Dodecanoate (n-C12:0) + H+  (periplasm)
   Genes: JBDKMCIM_04366
   MetaNetX MNXR102981

89. Phospholipase A2 (phosphatidylglycerol, n-C12:0) (periplasm) (PLIPA2G120pp)
   H2O + Phosphatidylglycerol (didodecanoyl, n-C12:0) → 1-Acyl-sn-glycero-3-phosphoglycerol (n-C12:0) + Dodecanoate (n-C12:0) + H+  (periplasm)
   Genes: JBDKMCIM_04366
   MetaNetX MNXR103003

90. Lysophospholipase L1 (2-acylglycerophosphoglycerol, n-C12:0) (periplasm) (LPLIPAL1G120pp)
   1-Acyl-sn-glycero-3-phosphoglycerol (n-C12:0) + H2O → Dodecanoate (n-C12:0) + Glycerophosphoglycerol + H+  (periplasm)
   Genes: JBDKMCIM_00493
   MetaNetX MNXR101155

91. Glycerophosphodiester phosphodiesterase (Glycerophosphoglycerol) (GPDDA4pp), EC 3.1.4.46
   Glycerophosphoglycerol + H2O → Glycerol 3-phosphate + Glycerol + H+  (periplasm)
   Genes: JBDKMCIM_00382
   MetaNetX MNXR100413

92. Cardiolipin synthase (periplasmic, n-C14:0) (CLPNS140pp)
   2 Phosphatidylglycerol (ditetradecanoyl, n-C14:0) ⇌ Cardiolipin (tetratetradecanoyl, n-C14:0) + Glycerol  (periplasm)
   Genes: JBDKMCIM_01754 or JBDKMCIM_03442
   MetaNetX MNXR96782

93. Cardiolipin hydrolase (periplasm, n-C14:0) (CLPNH140pp)
   Cardiolipin (tetratetradecanoyl, n-C14:0) + H2O → H+ + 1,2-ditetradecanoyl-sn-glycerol 3-phosphate + Phosphatidylglycerol (ditetradecanoyl, n-C14:0)  (periplasm)
   MetaNetX MNXR96775

94. Phosphatidate phosphatase (periplasmic, n-C14:0) (PAPA140pp)
   H2O + 1,2-ditetradecanoyl-sn-glycerol 3-phosphate → 1,2-Diacyl-sn-glycerol (ditetradecanoyl, n-C14:0) + Phosphate  (periplasm)
   Genes: JBDKMCIM_01679
   MetaNetX MNXR102348

95. Phospholipase A1 (phosphatidylglycerol, n-C14:0) (periplasm) (PLIPA1G140pp)
   H2O + Phosphatidylglycerol (ditetradecanoyl, n-C14:0) → 2-Acyl-sn-glycero-3-phosphoglycerol (n-C14:0) + H+ + Tetradecanoate (n-C14:0)  (periplasm)
   Genes: JBDKMCIM_04366
   MetaNetX MNXR102982

96. Cardiolipin synthase (periplasmic, n-C14:1) (CLPNS141pp)
   2 Phosphatidylglycerol (ditetradec-7-enoyl, n-C14:1) ⇌ Cardiolipin (tetratetradec-7-enoyl, n-C14:1) + Glycerol  (periplasm)
   Genes: JBDKMCIM_01754 or JBDKMCIM_03442
   MetaNetX MNXR96783

97. Cardiolipin hydrolase (periplasm, n-C14:1) (CLPNH141pp)
   Cardiolipin (tetratetradec-7-enoyl, n-C14:1) + H2O → H+ + 1,2-ditetradec-7-enoyl-sn-glycerol 3-phosphate + Phosphatidylglycerol (ditetradec-7-enoyl, n-C14:1)  (periplasm)
   MetaNetX MNXR96776

98. Phospholipase A1 (phosphatidate, n-C14:1) (periplasm) (PLIPA1A141pp), EC 3.1.1.32
   H2O + 1,2-ditetradec-7-enoyl-sn-glycerol 3-phosphate → 2-tetradec-7-enoyl-sn-glycerol 3-phosphate + Tetradecenoate (n-C14:1)  (periplasm)
   Genes: JBDKMCIM_04366
   MetaNetX MNXR102969

99. Phospholipase A2 (phosphatidate, n-C14:1) (periplasm) (PLIPA2A141pp), EC 3.1.1.4
   H2O + 1,2-ditetradec-7-enoyl-sn-glycerol 3-phosphate → 1-tetradec-7-enoyl-sn-glycerol 3-phosphate + H+ + Tetradecenoate (n-C14:1)  (periplasm)
   Genes: JBDKMCIM_04366
   MetaNetX MNXR102991

100. Lysophospholipase L1 (2-acylglycerophosphotidate, n-C14:1) (periplasm) (LPLIPAL1A141pp), EC 3.1.1.5
   1-tetradec-7-enoyl-sn-glycerol 3-phosphate + H2O → Glycerol 3-phosphate + H+ + Tetradecenoate (n-C14:1)  (periplasm)
   Genes: JBDKMCIM_00493
   MetaNetX MNXR101143

101. Phospholipase A1 (phosphatidylglycerol, n-C14:1) (periplasm) (PLIPA1G141pp)
   H2O + Phosphatidylglycerol (ditetradec-7-enoyl, n-C14:1) → 2-Acyl-sn-glycero-3-phosphoglycerol (n-C14:1) + H+ + Tetradecenoate (n-C14:1)  (periplasm)
   Genes: JBDKMCIM_04366
   MetaNetX MNXR102983

102. Phospholipase A2 (phosphatidylglycerol, n-C14:1) (periplasm) (PLIPA2G141pp)
   H2O + Phosphatidylglycerol (ditetradec-7-enoyl, n-C14:1) → 1-Acyl-sn-glycero-3-phosphoglycerol (n-C14:1) + H+ + Tetradecenoate (n-C14:1)  (periplasm)
   Genes: JBDKMCIM_04366
   MetaNetX MNXR103005

103. Lysophospholipase L1 (2-acylglycerophosphoglycerol, n-C14:1) (periplasm) (LPLIPAL1G141pp)
   1-Acyl-sn-glycero-3-phosphoglycerol (n-C14:1) + H2O → Glycerophosphoglycerol + H+ + Tetradecenoate (n-C14:1)  (periplasm)
   Genes: JBDKMCIM_00493
   MetaNetX MNXR101157

104. Cardiolipin synthase (periplasmic, n-C16:0) (CLPNS160pp)
   2 Phosphatidylglycerol (dihexadecanoyl, n-C16:0) ⇌ Cardiolipin (tetrahexadecanoyl, n-C16:0) + Glycerol  (periplasm)
   Genes: JBDKMCIM_01754 or JBDKMCIM_03442
   MetaNetX MNXR96784

105. Cardiolipin hydrolase (periplasm, n-C16:0) (CLPNH160pp)
   Cardiolipin (tetrahexadecanoyl, n-C16:0) + H2O → H+ + 1,2-dihexadecanoyl-sn-glycerol 3-phosphate + Phosphatidylglycerol (dihexadecanoyl, n-C16:0)  (periplasm)
   MetaNetX MNXR96777

106. Phosphatidate phosphatase (periplasmic, n-C16:0) (PAPA160pp), EC 3.1.3.4
   H2O + 1,2-dihexadecanoyl-sn-glycerol 3-phosphate → 1,2-Diacyl-sn-glycerol (dihexadecanoyl, n-C16:0) + Phosphate  (periplasm)
   Genes: JBDKMCIM_01679
   MetaNetX MNXR102350

107. Phospholipase A1 (phosphatidylglycerol, n-C16:0) (periplasm) (PLIPA1G160pp)
   H2O + Phosphatidylglycerol (dihexadecanoyl, n-C16:0) → 2-Acyl-sn-glycero-3-phosphoglycerol (n-C16:0) + H+ + Hexadecanoate (n-C16:0)  (periplasm)
   Genes: JBDKMCIM_04366
   MetaNetX MNXR102984

108. Cardiolipin synthase (periplasmic, n-C16:1) (CLPNS161pp)
   2 Phosphatidylglycerol (dihexadec-9-enoyl, n-C16:1) ⇌ Cardiolipin (tetrahexadec-9-enoyl, n-C16:1) + Glycerol  (periplasm)
   Genes: JBDKMCIM_01754 or JBDKMCIM_03442
   MetaNetX MNXR96786

109. Cardiolipin hydrolase (periplasm, n-C16:1) (CLPNH161pp)
   Cardiolipin (tetrahexadec-9-enoyl, n-C16:1) + H2O → H+ + 1,2-dihexadec-9-enoyl-sn-glycerol 3-phosphate + Phosphatidylglycerol (dihexadec-9-enoyl, n-C16:1)  (periplasm)
   MetaNetX MNXR96778

110. Phospholipase A1 (phosphatidate, n-C16:1) (periplasm) (PLIPA1A161pp)
   H2O + 1,2-dihexadec-9-enoyl-sn-glycerol 3-phosphate → 2-hexadec-9-enoyl-sn-glycerol 3-phosphate + Hexadecenoate (n-C16:1)  (periplasm)
   Genes: JBDKMCIM_04366
   MetaNetX MNXR102971

111. Phospholipase A2 (phosphatidate, n-C16:1) (periplasm) (PLIPA2A161pp)
   H2O + 1,2-dihexadec-9-enoyl-sn-glycerol 3-phosphate → 1-hexadec-9-enoyl-sn-glycerol 3-phosphate + H+ + Hexadecenoate (n-C16:1)  (periplasm)
   Genes: JBDKMCIM_04366
   MetaNetX MNXR102993

112. Lysophospholipase L1 (2-acylglycerophosphotidate, n-C16:1) (periplasm) (LPLIPAL1A161pp)
   1-hexadec-9-enoyl-sn-glycerol 3-phosphate + H2O → Glycerol 3-phosphate + H+ + Hexadecenoate (n-C16:1)  (periplasm)
   Genes: JBDKMCIM_00493
   MetaNetX MNXR101145

113. Phospholipase A1 (phosphatidylglycerol, n-C16:1) (periplasm) (PLIPA1G161pp)
   H2O + Phosphatidylglycerol (dihexadec-9-enoyl, n-C16:1) → 2-Acyl-sn-glycero-3-phosphoglycerol (n-C16:1) + H+ + Hexadecenoate (n-C16:1)  (periplasm)
   Genes: JBDKMCIM_04366
   MetaNetX MNXR102985

114. Phospholipase A2 (phosphatidylglycerol, n-C16:1) (periplasm) (PLIPA2G161pp)
   H2O + Phosphatidylglycerol (dihexadec-9-enoyl, n-C16:1) → 1-Acyl-sn-glycero-3-phosphoglycerol (n-C16:1) + H+ + Hexadecenoate (n-C16:1)  (periplasm)
   Genes: JBDKMCIM_04366
   MetaNetX MNXR103007

115. Lysophospholipase L1 (2-acylglycerophosphoglycerol, n-C16:1) (periplasm) (LPLIPAL1G161pp)
   1-Acyl-sn-glycero-3-phosphoglycerol (n-C16:1) + H2O → Glycerophosphoglycerol + H+ + Hexadecenoate (n-C16:1)  (periplasm)
   Genes: JBDKMCIM_00493
   MetaNetX MNXR101159

116. Cardiolipin synthase (periplasmic, n-C18:0) (CLPNS180pp)
   2 Phosphatidylglycerol (dioctadecanoyl, n-C18:0) ⇌ Cardiolipin (tetraoctadecanoyl, n-C18:0) + Glycerol  (periplasm)
   Genes: JBDKMCIM_01754 or JBDKMCIM_03442
   MetaNetX MNXR96787

117. Cardiolipin hydrolase (periplasm, n-C18:0) (CLPNH180pp)
   Cardiolipin (tetraoctadecanoyl, n-C18:0) + H2O → H+ + 1,2-dioctadecanoyl-sn-glycerol 3-phosphate + Phosphatidylglycerol (dioctadecanoyl, n-C18:0)  (periplasm)
   MetaNetX MNXR96779

118. Phosphatidate phosphatase (periplasmic, n-C18:0) (PAPA180pp)
   H2O + 1,2-dioctadecanoyl-sn-glycerol 3-phosphate → 1,2-Diacyl-sn-glycerol (dioctadecanoyl, n-C18:0) + Phosphate  (periplasm)
   Genes: JBDKMCIM_01679
   MetaNetX MNXR102354

119. Phospholipase A1 (phosphatidylglycerol, n-C18:0) (periplasm) (PLIPA1G180pp)
   H2O + Phosphatidylglycerol (dioctadecanoyl, n-C18:0) → 2-Acyl-sn-glycero-3-phosphoglycerol (n-C18:0) + H+ + Octadecanoate (n-C18:0)  (periplasm)
   Genes: JBDKMCIM_04366
   MetaNetX MNXR102986

120. Cardiolipin synthase (periplasmic, n-C18:1) (CLPNS181pp)
   2 Phosphatidylglycerol (dioctadec-11-enoyl, n-C18:1) ⇌ Cardiolipin (tetraoctadec-11-enoyl, n-C18:1) + Glycerol  (periplasm)
   Genes: JBDKMCIM_01754 or JBDKMCIM_03442
   MetaNetX MNXR96788

121. Cardiolipin hydrolase (periplasm, n-C18:1) (CLPNH181pp)
   Cardiolipin (tetraoctadec-11-enoyl, n-C18:1) + H2O → H+ + 1,2-dioctadec-11-enoyl-sn-glycerol 3-phosphate + Phosphatidylglycerol (dioctadec-11-enoyl, n-C18:1)  (periplasm)
   MetaNetX MNXR96780

122. Phosphatidate phosphatase (periplasmic, n-C18:1) (PAPA181pp)
   H2O + 1,2-dioctadec-11-enoyl-sn-glycerol 3-phosphate → 1,2-Diacyl-sn-glycerol (dioctadec-11-enoyl, n-C18:1) + Phosphate  (periplasm)
   Genes: JBDKMCIM_01679
   MetaNetX MNXR102356

123. Phospholipase A1 (phosphatidylglycerol, n-C18:1) (periplasm) (PLIPA1G181pp)
   H2O + Phosphatidylglycerol (dioctadec-11-enoyl, n-C18:1) → 2-Acyl-sn-glycero-3-phosphoglycerol (n-C18:1) + H+ + Octadecenoate (n-C18:1)  (periplasm)
   Genes: JBDKMCIM_04366
   MetaNetX MNXR102987

124. Phosphatidylglycerol phosphate phosphatase (periplasm, n-C14:0) (PGPP140pp)
   H2O + Phosphatidylglycerophosphate (ditetradecanoyl, n-C14:0) → Phosphatidylglycerol (ditetradecanoyl, n-C14:0) + Phosphate  (periplasm)
   Genes: JBDKMCIM_01679
   MetaNetX MNXR102561

125. Phosphatidylglycerol phosphate phosphatase (periplasm, n-C14:1) (PGPP141pp)
   H2O + Phosphatidylglycerophosphate (ditetradec-7-enoyl, n-C14:1) → Phosphatidylglycerol (ditetradec-7-enoyl, n-C14:1) + Phosphate  (periplasm)
   Genes: JBDKMCIM_01679
   MetaNetX MNXR102562

126. Phosphatidylglycerol phosphate phosphatase (periplasm, n-C16:0) (PGPP160pp), EC 3.1.3.27
   H2O + Phosphatidylglycerophosphate (dihexadecanoyl, n-C16:0) → Phosphatidylglycerol (dihexadecanoyl, n-C16:0) + Phosphate  (periplasm)
   Genes: JBDKMCIM_01679
   MetaNetX MNXR102563

127. Phosphatidylglycerol phosphate phosphatase (periplasm, n-C16:1) (PGPP161pp), EC 3.1.3.27
   H2O + Phosphatidylglycerophosphate (dihexadec-9-enoyl, n-C16:1) → Phosphatidylglycerol (dihexadec-9-enoyl, n-C16:1) + Phosphate  (periplasm)
   Genes: JBDKMCIM_01679
   MetaNetX MNXR102565

128. Phosphatidylglycerol phosphate phosphatase (periplasm, n-C18:0) (PGPP180pp), EC 3.1.3.27
   H2O + Phosphatidylglycerophosphate (dioctadecanoyl, n-C18:0) → Phosphatidylglycerol (dioctadecanoyl, n-C18:0) + Phosphate  (periplasm)
   Genes: JBDKMCIM_01679
   MetaNetX MNXR102566

129. Phosphatidylglycerol phosphate phosphatase (periplasm, n-C18:1) (PGPP181pp), EC 3.1.3.27
   H2O + Phosphatidylglycerophosphate (dioctadec-11-enoyl, n-C18:1) → Phosphatidylglycerol (dioctadec-11-enoyl, n-C18:1) + Phosphate  (periplasm)
   Genes: JBDKMCIM_01679
   MetaNetX MNXR102567

130. Phospholipase A1 (phosphatidylethanolamine, n-C12:0) (periplasm) (PLIPA1E120pp)
   H2O + Phosphatidylethanolamine (didodecanoyl, n-C12:0) → 2-Acyl-sn-glycero-3-phosphoethanolamine (n-C12:0) + Dodecanoate (n-C12:0) + H+  (periplasm)
   Genes: JBDKMCIM_04366
   MetaNetX MNXR102974

131. Phospholipase A1 (phosphatidylethanolamine, n-C14:0) (periplasm) (PLIPA1E140pp)
   H2O + Phosphatidylethanolamine (ditetradecanoyl, n-C14:0) → 2-Acyl-sn-glycero-3-phosphoethanolamine (n-C14:0) + H+ + Tetradecanoate (n-C14:0)  (periplasm)
   Genes: JBDKMCIM_04366
   MetaNetX MNXR102975

132. Phospholipase A1 (phosphatidylethanolamine, n-C14:1) (periplasm) (PLIPA1E141pp)
   H2O + Phosphatidylethanolamine (ditetradec-7-enoyl, n-C14:1) → 2-Acyl-sn-glycero-3-phosphoethanolamine (n-C14:1) + H+ + Tetradecenoate (n-C14:1)  (periplasm)
   Genes: JBDKMCIM_04366
   MetaNetX MNXR102976

133. Phospholipase A1 (phosphatidylethanolamine, n-C16:0) (periplasm) (PLIPA1E160pp), EC 3.1.1.32
   H2O + Phosphatidylethanolamine (dihexadecanoyl, n-C16:0) → 2-Acyl-sn-glycero-3-phosphoethanolamine (n-C16:0) + H+ + Hexadecanoate (n-C16:0)  (periplasm)
   Genes: JBDKMCIM_04366
   MetaNetX MNXR102977

134. Phospholipase A1 (phosphatidylethanolamine, n-C16:1) (periplasm) (PLIPA1E161pp)
   H2O + Phosphatidylethanolamine (dihexadec-9enoyl, n-C16:1) → 2-Acyl-sn-glycero-3-phosphoethanolamine (n-C16:1) + H+ + Hexadecenoate (n-C16:1)  (periplasm)
   Genes: JBDKMCIM_04366
   MetaNetX MNXR102978

135. Phospholipase A1 (phosphatidylethanolamine, n-C18:0) (periplasm) (PLIPA1E180pp), EC 3.1.1.32
   H2O + Phosphatidylethanolamine (dioctadecanoyl, n-C18:0) → 2-Acyl-sn-glycero-3-phosphoethanolamine (n-C18:0) + H+ + Octadecanoate (n-C18:0)  (periplasm)
   Genes: JBDKMCIM_04366
   MetaNetX MNXR102979

136. Phospholipase A1 (phosphatidylethanolamine, n-C18:1) (periplasm) (PLIPA1E181pp)
   H2O + Phosphatidylethanolamine (dioctadec-11-enoyl, n-C18:1) → 2-Acyl-sn-glycero-3-phosphoethanolamine (n-C18:1) + H+ + Octadecenoate (n-C18:1)  (periplasm)
   Genes: JBDKMCIM_04366
   MetaNetX MNXR102980

137. Phospholipase A2 (phosphatidylethanolamine, n-C12:0) (periplasm) (PLIPA2E120pp)
   H2O + Phosphatidylethanolamine (didodecanoyl, n-C12:0) → 1-Acyl-sn-glycero-3-phosphoethanolamine (n-C12:0) + Dodecanoate (n-C12:0) + H+  (periplasm)
   Genes: JBDKMCIM_04366
   MetaNetX MNXR102996

138. Lysophospholipase L1 (2-acylglycerophosphoethanolamine, n-C12:0) (periplasm) (LPLIPAL1E120pp)
   1-Acyl-sn-glycero-3-phosphoethanolamine (n-C12:0) + H2O → Dodecanoate (n-C12:0) + Sn-Glycero-3-phosphoethanolamine + H+  (periplasm)
   Genes: JBDKMCIM_00493
   MetaNetX MNXR101148

139. Glycerophosphodiester phosphodiesterase (Glycerophosphoethanolamine) (GPDDA2pp), EC 3.1.4.2, 3.1.4.46
   Sn-Glycero-3-phosphoethanolamine + H2O → Ethanolamine + Glycerol 3-phosphate + H+  (periplasm)
   Genes: JBDKMCIM_00382
   Rhea 29319, 29320; KEGG R01470; MetaNetX MNXR100411

140. Phospholipase A2 (phosphatidylethanolamine, n-C14:1) (periplasm) (PLIPA2E141pp)
   H2O + Phosphatidylethanolamine (ditetradec-7-enoyl, n-C14:1) → 1-Acyl-sn-glycero-3-phosphoethanolamine (n-C14:1) + H+ + Tetradecenoate (n-C14:1)  (periplasm)
   Genes: JBDKMCIM_04366
   MetaNetX MNXR102998

141. Lysophospholipase L1 (2-acylglycerophosphoethanolamine, n-C14:1) (periplasm) (LPLIPAL1E141pp)
   1-Acyl-sn-glycero-3-phosphoethanolamine (n-C14:1) + H2O → Sn-Glycero-3-phosphoethanolamine + H+ + Tetradecenoate (n-C14:1)  (periplasm)
   Genes: JBDKMCIM_00493
   MetaNetX MNXR101150

142. Phospholipase A2 (phosphatidylethanolamine, n-C16:1) (periplasm) (PLIPA2E161pp)
   H2O + Phosphatidylethanolamine (dihexadec-9enoyl, n-C16:1) → 1-Acyl-sn-glycero-3-phosphoethanolamine (n-C16:1) + H+ + Hexadecenoate (n-C16:1)  (periplasm)
   Genes: JBDKMCIM_04366
   MetaNetX MNXR103000

143. Lysophospholipase L1 (2-acylglycerophosphoethanolamine, n-C16:1) (periplasm) (LPLIPAL1E161pp)
   1-Acyl-sn-glycero-3-phosphoethanolamine (n-C16:1) + H2O → Sn-Glycero-3-phosphoethanolamine + H+ + Hexadecenoate (n-C16:1)  (periplasm)
   Genes: JBDKMCIM_00493
   MetaNetX MNXR101152

144. CDP-Diacylglycerol pyrophostatase (n-C14:0) (CDAPPA140), EC 3.6.1.26
   CDP-1,2-ditetradecanoylglycerol + H2O → CMP + 2 H+ + 1,2-ditetradecanoyl-sn-glycerol 3-phosphate  (cytosol)
   Genes: JBDKMCIM_03548
   MetaNetX MNXR96501

145. CDP-diacylglycerol synthetase (n-C14:0) (DASYN140), EC 2.7.7.41
   CTP + H+ + 1,2-ditetradecanoyl-sn-glycerol 3-phosphate → CDP-1,2-ditetradecanoylglycerol + Diphosphate  (cytosol)
   Genes: JBDKMCIM_02679
   MetaNetX MNXR97155

146. Phosphatidate phosphatase (n-C14:0) (PAPA140)
   H2O + 1,2-ditetradecanoyl-sn-glycerol 3-phosphate → 1,2-Diacyl-sn-glycerol (ditetradecanoyl, n-C14:0) + Phosphate  (cytosol)
   Genes: JBDKMCIM_01679
   MetaNetX MNXR102348

147. Diacylglycerol kinase (n-C14:0) (DAGK140)
   1,2-Diacyl-sn-glycerol (ditetradecanoyl, n-C14:0) + ATP → ADP + H+ + 1,2-ditetradecanoyl-sn-glycerol 3-phosphate  (cytosol)
   Genes: JBDKMCIM_03193
   MetaNetX MNXR97092

148. CDP-Diacylglycerol pyrophostatase (n-C16:0) (CDAPPA160), EC 3.6.1.26
   CDP-1,2-dihexadecanoylglycerol + H2O → CMP + 2 H+ + 1,2-dihexadecanoyl-sn-glycerol 3-phosphate  (cytosol)
   Genes: JBDKMCIM_03548
   MetaNetX MNXR96503

149. CDP-diacylglycerol synthetase (n-C16:0) (DASYN160), EC 2.7.7.41
   CTP + H+ + 1,2-dihexadecanoyl-sn-glycerol 3-phosphate → CDP-1,2-dihexadecanoylglycerol + Diphosphate  (cytosol)
   Genes: JBDKMCIM_02679
   MetaNetX MNXR97157

150. Phosphatidate phosphatase (n-C16:0) (PAPA160), EC 3.1.3.4
   H2O + 1,2-dihexadecanoyl-sn-glycerol 3-phosphate → 1,2-Diacyl-sn-glycerol (dihexadecanoyl, n-C16:0) + Phosphate  (cytosol)
   Genes: JBDKMCIM_01679
   MetaNetX MNXR102350

151. Diacylglycerol kinase (n-C16:0) (DAGK160), EC 2.7.1.107
   1,2-Diacyl-sn-glycerol (dihexadecanoyl, n-C16:0) + ATP → ADP + H+ + 1,2-dihexadecanoyl-sn-glycerol 3-phosphate  (cytosol)
   Genes: JBDKMCIM_00272 or JBDKMCIM_03193
   MetaNetX MNXR97094

152. CDP-Diacylglycerol pyrophostatase (n-C18:0) (CDAPPA180), EC 3.6.1.26
   CDP-1,2-dioctadecanoylglycerol + H2O → CMP + 2 H+ + 1,2-dioctadecanoyl-sn-glycerol 3-phosphate  (cytosol)
   Genes: JBDKMCIM_03548
   MetaNetX MNXR96506

153. CDP-diacylglycerol synthetase (n-C18:0) (DASYN180), EC 2.7.7.41
   CTP + H+ + 1,2-dioctadecanoyl-sn-glycerol 3-phosphate → CDP-1,2-dioctadecanoylglycerol + Diphosphate  (cytosol)
   Genes: JBDKMCIM_02679
   MetaNetX MNXR97160

154. Phosphatidate phosphatase (n-C18:0) (PAPA180)
   H2O + 1,2-dioctadecanoyl-sn-glycerol 3-phosphate → 1,2-Diacyl-sn-glycerol (dioctadecanoyl, n-C18:0) + Phosphate  (cytosol)
   Genes: JBDKMCIM_01679
   MetaNetX MNXR102354

155. Diacylglycerol kinase (n-C18:0) (DAGK180)
   1,2-Diacyl-sn-glycerol (dioctadecanoyl, n-C18:0) + ATP → ADP + H+ + 1,2-dioctadecanoyl-sn-glycerol 3-phosphate  (cytosol)
   Genes: JBDKMCIM_03193
   MetaNetX MNXR97098

156. CDP-Diacylglycerol pyrophostatase (n-C18:1) (CDAPPA181), EC 3.6.1.26
   CDP-1,2-dioctadec-11-enoylglycerol + H2O → CMP + 2 H+ + 1,2-dioctadec-11-enoyl-sn-glycerol 3-phosphate  (cytosol)
   Genes: JBDKMCIM_03548
   MetaNetX MNXR96507

157. CDP-diacylglycerol synthetase (n-C18:1) (DASYN181), EC 2.7.7.41
   CTP + H+ + 1,2-dioctadec-11-enoyl-sn-glycerol 3-phosphate → CDP-1,2-dioctadec-11-enoylglycerol + Diphosphate  (cytosol)
   Genes: JBDKMCIM_02679
   MetaNetX MNXR97161

158. Phosphatidate phosphatase (n-C18:1) (PAPA181)
   H2O + 1,2-dioctadec-11-enoyl-sn-glycerol 3-phosphate → 1,2-Diacyl-sn-glycerol (dioctadec-11-enoyl, n-C18:1) + Phosphate  (cytosol)
   Genes: JBDKMCIM_01679
   MetaNetX MNXR102356

159. Diacylglycerol kinase (n-C18:1) (DAGK181)
   1,2-Diacyl-sn-glycerol (dioctadec-11-enoyl, n-C18:1) + ATP → ADP + H+ + 1,2-dioctadec-11-enoyl-sn-glycerol 3-phosphate  (cytosol)
   Genes: JBDKMCIM_03193
   MetaNetX MNXR97100